Peptide metabolism in an organism or community that the file does not name
Subsystem of iEcun (maureencarey/paradigm), a genome-scale metabolic model of an organism or community that the file does not name. It holds 5 reactions.
The model file names no subsystems; reactions are grouped by the subsystem or pathway that their identifiers have in BiGG, VMH, KEGG or MetaCyc, so a group may be only a fragment of its pathway.

1. Metabolism (Formation/Degradation) of ArgSerSer (ARGSERSERr)
   Arginyl-Seryl-Serine + 2 H2O -> L-Arginine + 2 L-Serine  (cytoplasm)

2. Metabolism (Formation/Degradation) of IleArgIle (ILEARGILEr)
   2 H2O + Isoleucyl-Arginyl-Isoleucine -> L-Arginine + 2 L-Isoleucine  (cytoplasm)

3. Metabolism (Formation/Degradation) of Leutyrtyr (LEUTYRTYRr)
   2 H2O + Leucyl-Tyrosyl-Tyrosine -> L-Leucine + 2 L-Tyrosine  (cytoplasm)

4. Metabolism (Formation/Degradation) of ValLeuPhe (VALLEUPHEr)
   2 H2O + Valyl-Leucyl-Phenylalanine -> L-Leucine + L-Phenylalanine + L-Valine  (cytoplasm)

5. Metabolism (Formation/Degradation) of LeuLeuTrp (LEULEUTRPr)
   2 H2O + Leucyl-Leucyl-Tryptophan -> 2 L-Leucine + L-Tryptophan  (cytoplasm)